Citric Acid Cycle in Nitrosomonas europaea
Subsystem of iGC535_Pyruvate (abzuniga22/gem3), a genome-scale metabolic model of Nitrosomonas europaea. It holds 4 reactions and 11 genes.

reaction | equation | compartment | EC | gene rule | PMID
ICDHyr: Isocitrate dehydrogenase (NADP) | Isocitrate + NADP+ ⇌ 2-Oxoglutarate + CO2 + NADPH | cytosol | 1.1.1.42 | ALW85_RS09005 | -
AKGDH: 2-Oxogluterate dehydrogenase | 2-Oxoglutarate + CoA + NAD+ → CO2 + NADH + Succinyl-CoA | cytosol | 1.2.1.52, 1.2.4.2, 1.8.1.4 | ((ALW85_RS12380) or (ALW85_RS04040) or (ALW85_RS11260) or (ALW85_RS12095)) or ((ALW85_RS12375) and (ALW85_RS12380)) | -
SUCOAS: Succinyl-CoA synthetase (ADP-forming) | ATP + CoA + Succinate ⇌ ADP + Phosphate + Succinyl-CoA | cytosol | 6.2.1.5 | (ALW85_RS00270) and (ALW85_RS00275) | -
FRD2: Fumarate reductase | Fumarate + Menaquinol 8 → Menaquinone 8 + Succinate | cytosol | - | ALW85_RS05450 and ALW85_RS05455 and ALW85_RS12360 | -

Genes: ALW85_RS12380, ALW85_RS04040, ALW85_RS11260, ALW85_RS12095, ALW85_RS12375, ALW85_RS09005, ALW85_RS00270, ALW85_RS00275, ALW85_RS05450, ALW85_RS05455, ALW85_RS12360